A KEGG organism pathway
Organism: Neisseria mucosa FDAARGOS_260 (Prokaryotes > Bacteria > Betaproteobacteria > Neisseria)
Projected from a reference pathway through KEGG orthologs, so not all of it need apply to this organism.

Reaction sequence 1
1. L-Glutamate => L-Glutamyl-tRNA(Glu). tRNA(Glu) + L-Glutamate + ATP <=> L-Glutamyl-tRNA(Glu) + Diphosphate + AMP (R05578, EC 6.1.1.17). Catalysed by glutamyl-tRNA synthetase: A6J88_03160.
2. L-Glutamyl-tRNA(Glu) => (S)-4-Amino-5-oxopentanoate. L-Glutamyl-tRNA(Glu) + NADPH + H+ <=> (S)-4-Amino-5-oxopentanoate + tRNA(Glu) + NADP+ (R04109, EC 1.2.1.70). Catalysed by glutamyl-tRNA reductase: A6J88_08730.
3. (S)-4-Amino-5-oxopentanoate => 5-Aminolevulinate. 5-Aminolevulinate <=> (S)-4-Amino-5-oxopentanoate (R02272, EC 5.4.3.8). Catalysed by glutamate-1-semialdehyde 2,1-aminomutase: hemL (A6J88_01715).
4. 5-Aminolevulinate => Porphobilinogen. 2 5-Aminolevulinate <=> Porphobilinogen + 2 H2O (R00036, EC 4.2.1.24). Catalysed by porphobilinogen synthase: A6J88_08350.
5. Porphobilinogen => Hydroxymethylbilane. 4 Porphobilinogen + H2O <=> Hydroxymethylbilane + 4 Ammonia (R00084, EC 2.5.1.61). Catalysed by hydroxymethylbilane synthase: A6J88_00565.
6. Hydroxymethylbilane => Uroporphyrinogen III. Hydroxymethylbilane <=> Uroporphyrinogen III + H2O (R03165, EC 4.2.1.75). Catalysed by uroporphyrinogen-III synthase: A6J88_12085.
7. Uroporphyrinogen III => Coproporphyrinogen III. Uroporphyrinogen III <=> Coproporphyrinogen III + 4 CO2 (R03197, EC 4.1.1.37). Catalysed by uroporphyrinogen decarboxylase: A6J88_12065.
8. Coproporphyrinogen III => Protoporphyrinogen IX. Coproporphyrinogen III + Oxygen <=> Protoporphyrinogen IX + 2 CO2 + 2 H2O (R03220, EC 1.3.3.3). Catalysed by coproporphyrinogen III oxidase: A6J88_11875. Alternatively: Coproporphyrinogen III + 2 S-Adenosyl-L-methionine <=> Protoporphyrinogen IX + 2 CO2 + 2 L-Methionine + 2 5'-Deoxyadenosine (R06895, EC 1.3.98.3). Catalysed by oxygen-independent coproporphyrinogen III oxidase: hemN (A6J88_13145).
9. Protoporphyrinogen IX => Protoporphyrin. Protoporphyrinogen IX + 3 Acceptor <=> Protoporphyrin + 3 Reduced acceptor (R12605, EC 1.3.99.-). Catalysed by protoporphyrinogen IX oxidase: A6J88_03315.
10. Protoporphyrin => Heme. Protoporphyrin + Fe2+ <=> Heme + 2 H+ (R00310, EC 4.98.1.1). Catalysed by protoporphyrin/coproporphyrin ferrochelatase: A6J88_06550.

Reaction sequence 2
1. Malonyl-[acyl-carrier protein] => Malonyl-[acp] methyl ester. S-Adenosyl-L-methionine + Malonyl-[acyl-carrier protein] <=> S-Adenosyl-L-homocysteine + Malonyl-[acp] methyl ester (R09543, EC 2.1.1.197). Catalysed by malonyl-CoA O-methyltransferase: A6J88_03045.
2. Malonyl-[acp] methyl ester => 3-Ketoglutaryl-[acp] methyl ester. Malonyl-[acp] methyl ester + Malonyl-[acyl-carrier protein] <=> 3-Ketoglutaryl-[acp] methyl ester + CO2 + Acyl-carrier protein (R10115, EC 2.3.1.179). Catalysed by 3-oxoacyl-[acyl-carrier-protein] synthase II: fabF (A6J88_03925).
3. 3-Ketoglutaryl-[acp] methyl ester => 3-Hydroxyglutaryl-[acp] methyl ester. 3-Ketoglutaryl-[acp] methyl ester + NADPH + H+ <=> 3-Hydroxyglutaryl-[acp] methyl ester + NADP+ (R10116, EC 1.1.1.100). Catalysed by 3-oxoacyl-[acyl-carrier protein] reductase: fabG (A6J88_05625).
4. 3-Hydroxyglutaryl-[acp] methyl ester => Enoylglutaryl-[acp] methyl ester. 3-Hydroxyglutaryl-[acp] methyl ester <=> Enoylglutaryl-[acp] methyl ester + H2O (R10117, EC 4.2.1.59). Catalysed by 3-hydroxyacyl-[acyl-carrier-protein] dehydratase: fabZ (A6J88_02625).
5. Enoylglutaryl-[acp] methyl ester => Glutaryl-[acp] methyl ester. Enoylglutaryl-[acp] methyl ester + NADPH + H+ <=> Glutaryl-[acp] methyl ester + NADP+ (R10118, EC 1.3.1.10). Catalysed by enoyl-[acyl-carrier protein] reductase I: A6J88_02145.
6. Glutaryl-[acp] methyl ester => 3-Ketopimeloyl-[acp] methyl ester. Glutaryl-[acp] methyl ester + Malonyl-[acyl-carrier protein] <=> 3-Ketopimeloyl-[acp] methyl ester + CO2 + Acyl-carrier protein (R10119, EC 2.3.1.179). Catalysed by 3-oxoacyl-[acyl-carrier-protein] synthase II: fabF.
7. 3-Ketopimeloyl-[acp] methyl ester => 3-Hydroxypimeloyl-[acp] methyl ester. 3-Ketopimeloyl-[acp] methyl ester + NADPH + H+ <=> 3-Hydroxypimeloyl-[acp] methyl ester + NADP+ (R10120, EC 1.1.1.100). Catalysed by 3-oxoacyl-[acyl-carrier protein] reductase: fabG.
8. 3-Hydroxypimeloyl-[acp] methyl ester => Enoylpimeloyl-[acp] methyl ester. 3-Hydroxypimeloyl-[acp] methyl ester <=> Enoylpimeloyl-[acp] methyl ester + H2O (R10121, EC 4.2.1.59). Catalysed by 3-hydroxyacyl-[acyl-carrier-protein] dehydratase: fabZ.
9. Enoylpimeloyl-[acp] methyl ester => Pimeloyl-[acyl-carrier protein] methyl ester. Enoylpimeloyl-[acp] methyl ester + NADPH + H+ <=> Pimeloyl-[acyl-carrier protein] methyl ester + NADP+ (R10122, EC 1.3.1.10). Catalysed by enoyl-[acyl-carrier protein] reductase I: A6J88_02145.
10. Pimeloyl-[acyl-carrier protein] methyl ester => Pimeloyl-[acyl-carrier protein]. Pimeloyl-[acyl-carrier protein] methyl ester + H2O <=> Pimeloyl-[acyl-carrier protein] + Methanol (R09725, EC 3.1.1.85). Catalysed by pimeloyl-[acyl-carrier protein] methyl ester esterase: bioH (A6J88_03010).

Reaction sequence 3
1. L-Glutamyl-tRNA(Glu) => (S)-4-Amino-5-oxopentanoate. Reaction R04109 (A6J88_08730), as in step 2 of reaction sequence 1.
2. (S)-4-Amino-5-oxopentanoate => 5-Aminolevulinate. Reaction R02272 (hemL), as in step 3 of reaction sequence 1.
3. 5-Aminolevulinate => Porphobilinogen. Reaction R00036 (A6J88_08350), as in step 4 of reaction sequence 1.
4. Porphobilinogen => Hydroxymethylbilane. Reaction R00084 (A6J88_00565), as in step 5 of reaction sequence 1.
5. Hydroxymethylbilane => Uroporphyrinogen III. Reaction R03165 (A6J88_12085), as in step 6 of reaction sequence 1.
6. Uroporphyrinogen III => Precorrin 2. 2 S-Adenosyl-L-methionine + Uroporphyrinogen III <=> 2 S-Adenosyl-L-homocysteine + Precorrin 2 (R03194, EC 2.1.1.107). Catalysed by uroporphyrin-III C-methyltransferase / precorrin-2 dehydrogenase / sirohydrochlorin ferrochelatase: cobA (A6J88_11445); uroporphyrin-III C-methyltransferase: A6J88_12080.
7. Precorrin 2 => Sirohydrochlorin. Precorrin 2 + NAD+ <=> Sirohydrochlorin + NADH + H+ (R03947, EC 1.3.1.76). Catalysed by uroporphyrin-III C-methyltransferase / precorrin-2 dehydrogenase / sirohydrochlorin ferrochelatase: cobA.
8. Sirohydrochlorin => Siroheme. Siroheme + 2 H+ <=> Fe2+ + Sirohydrochlorin (R02864, EC 4.99.1.4). Catalysed by uroporphyrin-III C-methyltransferase / precorrin-2 dehydrogenase / sirohydrochlorin ferrochelatase: cobA.

Reaction sequence 4
1. Chorismate <=> 4-Hydroxybenzoate. 4-Hydroxybenzoate + Pyruvate <=> Chorismate (R01302, EC 4.1.3.40). Catalysed by chorismate lyase: A6J88_00155.
2. 4-Hydroxybenzoate + all-trans-Polyprenyl diphosphate => 4-Hydroxy-3-polyprenylbenzoate. all-trans-Polyprenyl diphosphate + 4-Hydroxybenzoate <=> 4-Hydroxy-3-polyprenylbenzoate + Diphosphate (R05000, EC 2.5.1.39). Catalysed by 4-hydroxybenzoate polyprenyltransferase: A6J88_12975.
3. 4-Hydroxy-3-polyprenylbenzoate => 2-Polyprenylphenol. 2-Polyprenylphenol + CO2 <=> 4-Hydroxy-3-polyprenylbenzoate (R04985, EC 4.1.1.98). Catalysed by 4-hydroxy-3-polyprenylbenzoate decarboxylase: A6J88_06160; flavin prenyltransferase: A6J88_00295.
4. 2-Polyprenylphenol => 2-Polyprenyl-6-hydroxyphenol. 2-Polyprenylphenol + Prephenate + Acceptor <=> 2-Polyprenyl-6-hydroxyphenol + Phenylpyruvate + CO2 + Reduced acceptor (R13439, EC 1.97.1.15). Catalysed by 2-(all-trans-polyprenyl)phenol 6-hydroxylase (prephenate) UbiU: A6J88_11530; 2-(all-trans-polyprenyl)phenol 6-hydroxylase (prephenate) UbiV: A6J88_11535.
5. 2-Polyprenyl-6-hydroxyphenol => 2-Polyprenyl-6-methoxyphenol. 2-Polyprenyl-6-hydroxyphenol + S-Adenosyl-L-methionine <=> 2-Polyprenyl-6-methoxyphenol + S-Adenosyl-L-homocysteine (R08769, EC 2.1.1.222). Catalysed by 2-polyprenyl-6-hydroxyphenyl methylase / 3-demethylubiquinone-9 3-methyltransferase: A6J88_04270.
6. 2-Polyprenyl-6-methoxyphenol => 2-Methoxy-6-all-trans-polyprenyl-1,4-benzoquinol. 2-Polyprenyl-6-methoxyphenol + Prephenate + Acceptor <=> 2-Methoxy-6-all-trans-polyprenyl-1,4-benzoquinol + Phenylpyruvate + CO2 + Reduced acceptor (R13440, EC 1.97.1.15). Catalysed by 2-(all-trans-polyprenyl)phenol 6-hydroxylase (prephenate) UbiU: A6J88_11530; 2-(all-trans-polyprenyl)phenol 6-hydroxylase (prephenate) UbiV: A6J88_11535.
7. 2-Methoxy-6-all-trans-polyprenyl-1,4-benzoquinol => 5-Methoxy-2-methyl-3-(all-trans-polyprenyl)benzene-1,4-diol. S-Adenosyl-L-methionine + 2-Methoxy-6-all-trans-polyprenyl-1,4-benzoquinol <=> S-Adenosyl-L-homocysteine + 5-Methoxy-2-methyl-3-(all-trans-polyprenyl)benzene-1,4-diol (R09737, EC 2.1.1.201). Catalysed by demethylmenaquinone methyltransferase / 2-methoxy-6-polyprenyl-1,4-benzoquinol methylase: A6J88_10195.
8. 5-Methoxy-2-methyl-3-(all-trans-polyprenyl)benzene-1,4-diol => 3-Demethylubiquinol. 5-Methoxy-2-methyl-3-(all-trans-polyprenyl)benzene-1,4-diol + Prephenate + Acceptor <=> 3-Demethylubiquinol + Phenylpyruvate + CO2 + Reduced acceptor (R13441, EC 1.97.1.15). Catalysed by 2-(all-trans-polyprenyl)phenol 6-hydroxylase (prephenate) UbiU: A6J88_11530; 2-(all-trans-polyprenyl)phenol 6-hydroxylase (prephenate) UbiV: A6J88_11535.
9. 3-Demethylubiquinol => Ubiquinol. S-Adenosyl-L-methionine + 3-Demethylubiquinol <=> S-Adenosyl-L-homocysteine + Ubiquinol (R12657, EC 2.1.1.64). Catalysed by 2-polyprenyl-6-hydroxyphenyl methylase / 3-demethylubiquinone-9 3-methyltransferase: A6J88_04270.

Reaction sequence 5 (genes listed for only part of it)
1. GTP => Formamidopyrimidine nucleoside triphosphate. GTP + H2O <=> Formamidopyrimidine nucleoside triphosphate (R00428, EC 3.5.4.16). Catalysed by GTP cyclohydrolase IB: A6J88_10440.
2. Formamidopyrimidine nucleoside triphosphate => 2,5-Diaminopyrimidine nucleoside triphosphate. Formamidopyrimidine nucleoside triphosphate + H2O <=> 2,5-Diaminopyrimidine nucleoside triphosphate + Formate (R05046, EC 3.5.4.16). Catalysed by GTP cyclohydrolase IB: A6J88_10440.
3. 2,5-Diaminopyrimidine nucleoside triphosphate <=> 2,5-Diamino-6-(5'-triphosphoryl-3',4'-trihydroxy-2'-oxopentyl)-amino-4-oxopyrimidine (R05048, EC 3.5.4.16). Catalysed by GTP cyclohydrolase IB: A6J88_10440.
4. 2,5-Diamino-6-(5'-triphosphoryl-3',4'-trihydroxy-2'-oxopentyl)-amino-4-oxopyrimidine => 7,8-Dihydroneopterin 3'-triphosphate. 7,8-Dihydroneopterin 3'-triphosphate + H2O <=> 2,5-Diamino-6-(5'-triphosphoryl-3',4'-trihydroxy-2'-oxopentyl)-amino-4-oxopyrimidine (R04639, EC 3.5.4.16). Catalysed by GTP cyclohydrolase IB: A6J88_10440.
5. 7,8-Dihydroneopterin 3'-triphosphate => Dihydroneopterin phosphate. 7,8-Dihydroneopterin 3'-triphosphate + H2O <=> Dihydroneopterin phosphate + Diphosphate (R04638, EC 3.6.1.67). Catalysed by dihydroneopterin triphosphate diphosphatase: A6J88_13050.
6. Dihydroneopterin phosphate => 7,8-Dihydroneopterin. Reaction R04621. No gene is listed for this step.
7. 7,8-Dihydroneopterin => 6-(Hydroxymethyl)-7,8-dihydropterin. 7,8-Dihydroneopterin <=> Glycolaldehyde + 6-(Hydroxymethyl)-7,8-dihydropterin (R03504, EC 4.1.2.25). Catalysed by 7,8-dihydroneopterin aldolase/epimerase/oxygenase: folB (A6J88_06805).
8. 6-(Hydroxymethyl)-7,8-dihydropterin => 6-Hydroxymethyl-7,8-dihydropterin diphosphate. ATP + 6-(Hydroxymethyl)-7,8-dihydropterin <=> AMP + 6-Hydroxymethyl-7,8-dihydropterin diphosphate (R03503, EC 2.7.6.3). Catalysed by 2-amino-4-hydroxy-6-hydroxymethyldihydropteridine diphosphokinase: folK (A6J88_12015).
9. From the product of step 7: 6-(Hydroxymethyl)-7,8-dihydropterin => Dihydropteroate. 6-(Hydroxymethyl)-7,8-dihydropterin + 4-Aminobenzoate <=> Dihydropteroate + H2O (R03066, EC 2.5.1.15). Catalysed by dihydropteroate synthase: folP (A6J88_06315).
10. From the product of step 8: 6-Hydroxymethyl-7,8-dihydropterin diphosphate => Dihydropteroate. 6-Hydroxymethyl-7,8-dihydropterin diphosphate + 4-Aminobenzoate <=> Diphosphate + Dihydropteroate (R03067, EC 2.5.1.15). Catalysed by dihydropteroate synthase: folP.
11. Dihydropteroate => Dihydrofolate. ATP + Dihydropteroate + L-Glutamate <=> ADP + Orthophosphate + Dihydrofolate (R02237, EC 6.3.2.12, 6.3.2.17). Catalysed by dihydrofolate synthase / folylpolyglutamate synthase: A6J88_13445.
12. Dihydrofolate <=> Tetrahydrofolate. Tetrahydrofolate + NAD+ <=> Dihydrofolate + NADH + H+ (R00936, EC 1.5.1.3). Catalysed by dihydrofolate reductase: A6J88_03480. Alternatively: Tetrahydrofolate + NADP+ <=> Dihydrofolate + NADPH + H+ (R00939, EC 1.5.1.3). Catalysed by dihydrofolate reductase: A6J88_03480.

Reaction sequence 6
1. L-Glutamine => Carbamoyl phosphate. 2 ATP + L-Glutamine + HCO3- + H2O <=> 2 ADP + Orthophosphate + L-Glutamate + Carbamoyl phosphate (R00575, EC 6.3.5.5). Catalysed by carbamoyl-phosphate synthase large subunit: carB (A6J88_00500), A6J88_04750; carbamoyl-phosphate synthase small subunit: A6J88_00470.
2. Carbamoyl phosphate => N-Carbamoyl-L-aspartate. Carbamoyl phosphate + L-Aspartate <=> Orthophosphate + N-Carbamoyl-L-aspartate (R01397, EC 2.1.3.2). Catalysed by aspartate carbamoyltransferase catalytic subunit: A6J88_03460; aspartate carbamoyltransferase regulatory subunit: A6J88_03465.
3. N-Carbamoyl-L-aspartate => (S)-Dihydroorotate. (S)-Dihydroorotate + H2O <=> N-Carbamoyl-L-aspartate (R01993, EC 3.5.2.3). Catalysed by dihydroorotase: A6J88_12675.
4. (S)-Dihydroorotate => Orotate. (S)-Dihydroorotate + Fumarate <=> Orotate + Succinate (R01867, EC 1.3.98.1). Catalysed by dihydroorotate dehydrogenase (fumarate): A6J88_09380. Alternatively: (S)-Dihydroorotate + Quinone <=> Orotate + Hydroquinone (R01868, EC 1.3.5.2). Catalysed by dihydroorotate dehydrogenase: A6J88_04505.
5. Orotate + 5-Phospho-alpha-D-ribose 1-diphosphate => Orotidine 5'-phosphate. Orotidine 5'-phosphate + Diphosphate <=> Orotate + 5-Phospho-alpha-D-ribose 1-diphosphate (R01870, EC 2.4.2.10). Catalysed by orotate phosphoribosyltransferase: A6J88_04230.
6. Orotidine 5'-phosphate => UMP. Orotidine 5'-phosphate <=> UMP + CO2 (R00965, EC 4.1.1.23). Catalysed by orotidine-5'-phosphate decarboxylase: A6J88_07820.

Reaction sequence 7
1. UMP <=> UDP. ATP + UMP <=> ADP + UDP (R00158, EC 2.7.4.22). Catalysed by uridylate kinase: A6J88_04300.
2. UDP <=> UTP. ATP + UDP <=> ADP + UTP (R00156, EC 2.7.4.6). Catalysed by nucleoside-diphosphate kinase: A6J88_07675.
3. UTP => CTP. ATP + UTP + Ammonia <=> ADP + Orthophosphate + CTP (R00571, EC 6.3.4.2). Catalysed by CTP synthase: pyrG (A6J88_06120). Alternatively: ATP + UTP + L-Glutamine + H2O <=> ADP + Orthophosphate + CTP + L-Glutamate (R00573, EC 6.3.4.2). Catalysed by CTP synthase: pyrG.
4. CTP <=> CDP. ATP + CDP <=> ADP + CTP (R00570, EC 2.7.4.6). Catalysed by nucleoside-diphosphate kinase: A6J88_07675.

Reaction sequence 8
1. L-Aspartate => Iminoaspartate. L-Aspartate + Oxygen <=> Iminoaspartate + Hydrogen peroxide (R00481, EC 1.4.3.16). Catalysed by L-aspartate oxidase: nadB (A6J88_13730).
2. Iminoaspartate => Quinolinate. Quinolinate + 2 H2O + Orthophosphate <=> Iminoaspartate + Glycerone phosphate (R04292, EC 2.5.1.72). Catalysed by quinolinate synthase: A6J88_13735.
3. Quinolinate => Nicotinate D-ribonucleotide. Nicotinate D-ribonucleotide + Diphosphate + CO2 <=> Quinolinate + 5-Phospho-alpha-D-ribose 1-diphosphate (R03348, EC 2.4.2.19). Catalysed by nicotinate-nucleotide pyrophosphorylase (carboxylating): nadC (A6J88_13750).
4. Nicotinate D-ribonucleotide => Deamino-NAD+. ATP + Nicotinate D-ribonucleotide <=> Diphosphate + Deamino-NAD+ (R03005, EC 2.7.7.18). Catalysed by nicotinate-nucleotide adenylyltransferase: nadD (A6J88_03280).
5. Deamino-NAD+ => NAD+. ATP + Deamino-NAD+ + Ammonia <=> AMP + Diphosphate + NAD+ (R00189, EC 6.3.1.5). Catalysed by NAD+ synthase: nadE (A6J88_10385).

Reaction sequence 9
1. Pantothenate => D-4'-Phosphopantothenate. ATP + Pantothenate <=> ADP + D-4'-Phosphopantothenate (R03018, EC 2.7.1.33). Catalysed by biotin---[acetyl-CoA-carboxylase] ligase / type III pantothenate kinase: A6J88_05045.
2. D-4'-Phosphopantothenate => (R)-4'-Phosphopantothenoyl-L-cysteine. CTP + D-4'-Phosphopantothenate + L-Cysteine <=> CMP + Diphosphate + (R)-4'-Phosphopantothenoyl-L-cysteine (R04231, EC 6.3.2.5). Catalysed by phosphopantothenoylcysteine decarboxylase / phosphopantothenate---cysteine ligase: coaBC (A6J88_05815).
3. (R)-4'-Phosphopantothenoyl-L-cysteine => Pantetheine 4'-phosphate. (R)-4'-Phosphopantothenoyl-L-cysteine <=> Pantetheine 4'-phosphate + CO2 (R03269, EC 4.1.1.36). Catalysed by phosphopantothenoylcysteine decarboxylase / phosphopantothenate---cysteine ligase: coaBC.
4. Pantetheine 4'-phosphate => Dephospho-CoA. ATP + Pantetheine 4'-phosphate <=> Diphosphate + Dephospho-CoA (R03035, EC 2.7.7.3). Catalysed by pantetheine-phosphate adenylyltransferase: coaD (A6J88_04245).
5. Dephospho-CoA => CoA. ATP + Dephospho-CoA <=> ADP + CoA (R00130, EC 2.7.1.24). Catalysed by dephospho-CoA kinase: A6J88_05735.

Reaction sequence 10
1. GTP => (8S)-3',8-Cyclo-7,8-dihydroguanosine 5'-triphosphate. GTP + S-Adenosyl-L-methionine + Reduced acceptor <=> (8S)-3',8-Cyclo-7,8-dihydroguanosine 5'-triphosphate + 5'-Deoxyadenosine + L-Methionine + Acceptor (R09394, EC 4.1.99.22). Catalysed by GTP 3',8-cyclase: A6J88_00685.
2. (8S)-3',8-Cyclo-7,8-dihydroguanosine 5'-triphosphate => Precursor Z. (8S)-3',8-Cyclo-7,8-dihydroguanosine 5'-triphosphate + H2O <=> Precursor Z + Diphosphate (R11372, EC 4.6.1.17). Catalysed by cyclic pyranopterin monophosphate synthase: moaC (A6J88_00695), A6J88_05030.
3. Precursor Z => Molybdopterin. Precursor Z + 2 Thiocarboxy-[sulfur-carrier protein] <=> Molybdopterin + 2 Sulfur-carrier protein (R09395, EC 2.8.1.12). Catalysed by molybdopterin synthase catalytic subunit: A6J88_00705.
4. Molybdopterin => Adenylated molybdopterin. ATP + Molybdopterin <=> Diphosphate + Adenylated molybdopterin (R09726, EC 2.7.7.75). Catalysed by molybdopterin adenylyltransferase: A6J88_00730.
5. Adenylated molybdopterin => Molybdoenzyme molybdenum cofactor. Adenylated molybdopterin + Molybdate <=> Molybdoenzyme molybdenum cofactor + AMP + H2O (R09735, EC 2.10.1.1). Catalysed by molybdopterin molybdotransferase: A6J88_00680.

Reaction sequence 11
1. IMP => N6-(1,2-Dicarboxyethyl)-AMP. GTP + IMP + L-Aspartate <=> GDP + Orthophosphate + N6-(1,2-Dicarboxyethyl)-AMP (R01135, EC 6.3.4.4). Catalysed by adenylosuccinate synthase: A6J88_09630.
2. N6-(1,2-Dicarboxyethyl)-AMP => AMP. N6-(1,2-Dicarboxyethyl)-AMP <=> Fumarate + AMP (R01083, EC 4.3.2.2). Catalysed by adenylosuccinate lyase: A6J88_02930.
3. AMP => ADP. ATP + AMP <=> 2 ADP (R00127, EC 2.7.4.3). Catalysed by adenylate kinase: A6J88_07815.
4. ADP => ATP. ATP + NDP <=> ADP + Nucleoside triphosphate (R00331, EC 2.7.4.6). Catalysed by nucleoside-diphosphate kinase: A6J88_07675.

Reaction sequence 12
1. Tetrahydrofolate => 5,10-Methylenetetrahydrofolate. 5,10-Methylenetetrahydrofolate + Glycine + H2O <=> Tetrahydrofolate + L-Serine (R00945, EC 2.1.2.1). Catalysed by glycine hydroxymethyltransferase: glyA (A6J88_11870).
2. 5,10-Methylenetetrahydrofolate <=> 5,10-Methenyltetrahydrofolate. 5,10-Methylenetetrahydrofolate + NADP+ <=> 5,10-Methenyltetrahydrofolate + NADPH (R01220, EC 1.5.1.5). Catalysed by methylenetetrahydrofolate dehydrogenase (NADP+) / methenyltetrahydrofolate cyclohydrolase: A6J88_01395.
3. 5,10-Methenyltetrahydrofolate <=> 10-Formyltetrahydrofolate. 5,10-Methenyltetrahydrofolate + H2O <=> 10-Formyltetrahydrofolate + H+ (R01655, EC 3.5.4.9). Catalysed by methylenetetrahydrofolate dehydrogenase (NADP+) / methenyltetrahydrofolate cyclohydrolase: A6J88_01395.
4. 10-Formyltetrahydrofolate => Tetrahydrofolate. Tetrahydrofolate + Formate + ATP <=> ADP + Orthophosphate + 10-Formyltetrahydrofolate (R00943, EC 6.3.4.3). Catalysed by formate--tetrahydrofolate ligase: A6J88_00865.

Reaction sequence 13
1. Octanoyl-[acp] => [Lipoyl-carrier protein E2]-N6-octanoyl-L-lysine. Octanoyl-[acp] + Lipoyl-carrier protein E2 <=> [Lipoyl-carrier protein E2]-N6-octanoyl-L-lysine + Acyl-carrier protein (R12427, EC 2.3.1.181). Catalysed by lipoyl(octanoyl) transferase: A6J88_11080.
2. [Lipoyl-carrier protein E2]-N6-octanoyl-L-lysine => Enzyme N6-(dihydrolipoyl)lysine. [Lipoyl-carrier protein E2]-N6-octanoyl-L-lysine + [Fe-S] cluster scaffold protein carrying a [4Fe-4S]2+ cluster + 2 S-Adenosyl-L-methionine + 2 Reduced [2Fe-2S] ferredoxin + 8 H+ <=> Enzyme N6-(dihydrolipoyl)lysine + [Fe-S] cluster scaffold protein + 2 Hydrogen sulfide + 4 Fe2+ + 2 L-Methionine + 2 5'-Deoxyadenosine + 2 Oxidized [2Fe-2S] ferredoxin (R12423, EC 2.8.1.8). Catalysed by lipoyl synthase: lipA (A6J88_11085).
3. From the substrate of step 1: Octanoyl-[acp] => [Glycine cleavage system H]-N6-octanoyl-L-lysine. Octanoyl-[acp] + Glycine cleavage system H <=> [Glycine cleavage system H]-N6-octanoyl-L-lysine + Acyl-carrier protein (R12428, EC 2.3.1.181). Catalysed by lipoyl(octanoyl) transferase: A6J88_11080.
4. [Glycine cleavage system H]-N6-octanoyl-L-lysine => Dihydrolipoylprotein. [Glycine cleavage system H]-N6-octanoyl-L-lysine + [Fe-S] cluster scaffold protein carrying a [4Fe-4S]2+ cluster + 2 S-Adenosyl-L-methionine + 2 Reduced [2Fe-2S] ferredoxin + 8 H+ <=> Dihydrolipoylprotein + [Fe-S] cluster scaffold protein + 2 Hydrogen sulfide + 4 Fe2+ + 2 L-Methionine + 2 5'-Deoxyadenosine + 2 Oxidized [2Fe-2S] ferredoxin (R12424, EC 2.8.1.8). Catalysed by lipoyl synthase: lipA.

Reaction sequence 14
1. L-Glutamate => gamma-L-Glutamyl-L-cysteine. ATP + L-Glutamate + L-Cysteine <=> ADP + Orthophosphate + gamma-L-Glutamyl-L-cysteine (R00894, EC 6.3.2.2). Catalysed by glutamate---cysteine ligase: gshA (A6J88_11590).
2. gamma-L-Glutamyl-L-cysteine => Glutathione. ATP + gamma-L-Glutamyl-L-cysteine + Glycine <=> ADP + Orthophosphate + Glutathione (R00497, EC 6.3.2.3). Catalysed by glutathione synthase: gshB (A6J88_07145).

Reaction sequence 15 (genes listed for only part of it)
1. GTP => 2,5-Diamino-6-(5-phospho-D-ribosylamino)pyrimidin-4(3H)-one. GTP + 4 H2O <=> Formate + 2,5-Diamino-6-(5-phospho-D-ribosylamino)pyrimidin-4(3H)-one + 2 Orthophosphate (R00425, EC 3.5.4.25). Catalysed by GTP cyclohydrolase II: ribA (A6J88_07530); 3,4-dihydroxy 2-butanone 4-phosphate synthase / GTP cyclohydrolase II: ribB (A6J88_11785).
2. 2,5-Diamino-6-(5-phospho-D-ribosylamino)pyrimidin-4(3H)-one => 5-Amino-6-(5'-phosphoribosylamino)uracil. 2,5-Diamino-6-(5-phospho-D-ribosylamino)pyrimidin-4(3H)-one + H2O <=> 5-Amino-6-(5'-phosphoribosylamino)uracil + Ammonia (R03459, EC 3.5.4.26). Catalysed by diaminohydroxyphosphoribosylaminopyrimidine deaminase / 5-amino-6-(5-phosphoribosylamino)uracil reductase: ribD (A6J88_05880).
3. 5-Amino-6-(5'-phosphoribosylamino)uracil => 5-Amino-6-(5'-phospho-D-ribitylamino)uracil. 5-Amino-6-(5'-phospho-D-ribitylamino)uracil + NADP+ <=> 5-Amino-6-(5'-phosphoribosylamino)uracil + NADPH + H+ (R03458, EC 1.1.1.193). Catalysed by diaminohydroxyphosphoribosylaminopyrimidine deaminase / 5-amino-6-(5-phosphoribosylamino)uracil reductase: ribD.
4. 5-Amino-6-(5'-phospho-D-ribitylamino)uracil => 5-Amino-6-(1-D-ribitylamino)uracil. Reaction R07280. No gene is listed for this step.
5. New starting compound: D-Ribulose 5-phosphate => L-3,4-Dihydroxybutan-2-one 4-phosphate. D-Ribulose 5-phosphate <=> L-3,4-Dihydroxybutan-2-one 4-phosphate + Formate (R07281, EC 4.1.99.12). Catalysed by 3,4-dihydroxy 2-butanone 4-phosphate synthase / GTP cyclohydrolase II: ribB.
6. 5-Amino-6-(1-D-ribitylamino)uracil + L-3,4-Dihydroxybutan-2-one 4-phosphate => 6,7-Dimethyl-8-(D-ribityl)lumazine. 5-Amino-6-(1-D-ribitylamino)uracil + L-3,4-Dihydroxybutan-2-one 4-phosphate <=> 6,7-Dimethyl-8-(D-ribityl)lumazine + 2 H2O + Orthophosphate (R04457, EC 2.5.1.78). Catalysed by 6,7-dimethyl-8-ribityllumazine synthase: A6J88_06700.
7. 6,7-Dimethyl-8-(D-ribityl)lumazine => Riboflavin. 2 6,7-Dimethyl-8-(D-ribityl)lumazine <=> Riboflavin + 5-Amino-6-(1-D-ribitylamino)uracil (R00066, EC 2.5.1.9). Catalysed by riboflavin synthase: A6J88_09460.
8. Riboflavin => FMN. ATP + Riboflavin <=> ADP + FMN (R00549, EC 2.7.1.26). Catalysed by riboflavin kinase / FMN adenylyltransferase: A6J88_05745.
9. FMN => FAD. ATP + FMN <=> Diphosphate + FAD (R00161, EC 2.7.7.2). Catalysed by riboflavin kinase / FMN adenylyltransferase: A6J88_05745.

Reaction sequence 16 (genes listed for only part of it)
1. Sulfur-carrier protein => Adenylyl-[sulfur-carrier protein]. Reaction R07459. No gene is listed for this step.
2. Adenylyl-[sulfur-carrier protein] => Thiocarboxy-[sulfur-carrier protein]. Reaction R07461. No gene is listed for this step.
3. New starting compound: Glycine => Iminoglycine. Glycine + Oxygen <=> Iminoglycine + Hydrogen peroxide (R07463, EC 1.4.3.19). Catalysed by glycine oxidase: A6J88_01930.
4. 1-Deoxy-D-xylulose 5-phosphate + Iminoglycine + Thiocarboxy-[sulfur-carrier protein] => 2-[(2R,5Z)-2-Carboxy-4-methylthiazol-5(2H)-ylidene]ethyl phosphate. 1-Deoxy-D-xylulose 5-phosphate + Iminoglycine + Thiocarboxy-[sulfur-carrier protein] <=> 2-[(2R,5Z)-2-Carboxy-4-methylthiazol-5(2H)-ylidene]ethyl phosphate + Sulfur-carrier protein + 2 H2O (R10247, EC 2.8.1.10). Catalysed by thiazole synthase: A6J88_01905.
5. 2-[(2R,5Z)-2-Carboxy-4-methylthiazol-5(2H)-ylidene]ethyl phosphate => 2-(2-Carboxy-4-methylthiazol-5-yl)ethyl phosphate. Reaction R09977. No gene is listed for this step.
6. New starting compound: Aminoimidazole ribotide => 4-Amino-2-methyl-5-(phosphooxymethyl)pyrimidine. Aminoimidazole ribotide + S-Adenosyl-L-methionine <=> 4-Amino-2-methyl-5-(phosphooxymethyl)pyrimidine + 5'-Deoxyadenosine + L-Methionine + Formate + CO (R03472, EC 4.1.99.17). Catalysed by phosphomethylpyrimidine synthase: A6J88_05190.
7. 4-Amino-2-methyl-5-(phosphooxymethyl)pyrimidine => 4-Amino-5-hydroxymethyl-2-methylpyrimidine diphosphate. ATP + 4-Amino-2-methyl-5-(phosphooxymethyl)pyrimidine <=> ADP + 4-Amino-5-hydroxymethyl-2-methylpyrimidine diphosphate (R04509, EC 2.7.4.7). Catalysed by hydroxymethylpyrimidine/phosphomethylpyrimidine kinase: thiD (A6J88_12930).
8. 4-Amino-5-hydroxymethyl-2-methylpyrimidine diphosphate + 2-(2-Carboxy-4-methylthiazol-5-yl)ethyl phosphate => Thiamin monophosphate. 4-Amino-5-hydroxymethyl-2-methylpyrimidine diphosphate + 2-(2-Carboxy-4-methylthiazol-5-yl)ethyl phosphate <=> Thiamin monophosphate + Diphosphate + CO2 (R10712, EC 2.5.1.3). Catalysed by thiamine-phosphate pyrophosphorylase: A6J88_01915.
9. Thiamin monophosphate => Thiamin diphosphate. ATP + Thiamin monophosphate <=> ADP + Thiamin diphosphate (R00617, EC 2.7.4.16). Catalysed by thiamine-monophosphate kinase: thiL (A6J88_06340).

Reaction sequence 17 (genes listed for only part of it)
1. D-Erythrose 4-phosphate <=> 4-Phospho-D-erythronate. Reaction R01825. No gene is listed for this step.
2. 4-Phospho-D-erythronate <=> 2-Oxo-3-hydroxy-4-phosphobutanoate. Reaction R04210. No gene is listed for this step.
3. 2-Oxo-3-hydroxy-4-phosphobutanoate <=> O-Phospho-4-hydroxy-L-threonine. O-Phospho-4-hydroxy-L-threonine + 2-Oxoglutarate <=> 2-Oxo-3-hydroxy-4-phosphobutanoate + L-Glutamate (R05085, EC 2.6.1.52). Catalysed by phosphoserine aminotransferase: A6J88_12845.
4. O-Phospho-4-hydroxy-L-threonine => 2-Amino-3-oxo-4-phosphonooxybutyrate. O-Phospho-4-hydroxy-L-threonine + NAD+ <=> 2-Amino-3-oxo-4-phosphonooxybutyrate + NADH + H+ (R05681, EC 1.1.1.262). Catalysed by 4-hydroxythreonine-4-phosphate dehydrogenase: pdxA (A6J88_02615).
5. 2-Amino-3-oxo-4-phosphonooxybutyrate => 3-Amino-2-oxopropyl phosphate. 2-Amino-3-oxo-4-phosphonooxybutyrate <=> 3-Amino-2-oxopropyl phosphate + CO2 (R07406, EC 1.1.1.262). Catalysed by 4-hydroxythreonine-4-phosphate dehydrogenase: pdxA.
6. 3-Amino-2-oxopropyl phosphate => Pyridoxine phosphate. 3-Amino-2-oxopropyl phosphate + 1-Deoxy-D-xylulose 5-phosphate <=> Pyridoxine phosphate + Orthophosphate + 2 H2O (R05838, EC 2.6.99.2). Catalysed by pyridoxine 5-phosphate synthase: A6J88_00270.
7. Pyridoxine phosphate => Pyridoxal phosphate. Pyridoxine phosphate + Oxygen <=> Hydrogen peroxide + Pyridoxal phosphate (R00278, EC 1.4.3.5). Catalysed by pyridoxamine 5'-phosphate oxidase: pdxH (A6J88_07895).

Reaction sequence 18 (genes listed for only part of it)
1. L-Valine <=> 3-Methyl-2-oxobutanoic acid. L-Valine + 2-Oxoglutarate <=> 3-Methyl-2-oxobutanoic acid + L-Glutamate (R01214, EC 2.6.1.42). Catalysed by branched-chain amino acid aminotransferase: A6J88_05930.
2. 3-Methyl-2-oxobutanoic acid => 2-Dehydropantoate. 5,10-Methylenetetrahydrofolate + 3-Methyl-2-oxobutanoic acid + H2O <=> Tetrahydrofolate + 2-Dehydropantoate (R01226, EC 2.1.2.11). Catalysed by 3-methyl-2-oxobutanoate hydroxymethyltransferase: panB (A6J88_10940).
3. 2-Dehydropantoate => (R)-Pantoate. Reaction R02472. No gene is listed for this step.
4. New starting compound: L-Aspartate => beta-Alanine. L-Aspartate <=> beta-Alanine + CO2 (R00489, EC 4.1.1.11). Catalysed by aspartate 1-decarboxylase: panD (A6J88_00585).
5. (R)-Pantoate + beta-Alanine => Pantothenate. ATP + (R)-Pantoate + beta-Alanine <=> AMP + Diphosphate + Pantothenate (R02473, EC 6.3.2.1). Catalysed by pantoate--beta-alanine ligase: A6J88_10930.

Reaction sequence 19 (genes listed for only part of it)
1. Pimeloyl-[acyl-carrier protein] => 8-Amino-7-oxononanoate. Reaction R10124. No gene is listed for this step.
2. New starting compound: Pimeloyl-CoA => 8-Amino-7-oxononanoate. Reaction R03210. No gene is listed for this step.
3. 8-Amino-7-oxononanoate => 7,8-Diaminononanoate. S-Adenosyl-L-methionine + 8-Amino-7-oxononanoate <=> S-Adenosyl-4-methylthio-2-oxobutanoate + 7,8-Diaminononanoate (R03231, EC 2.6.1.62). Catalysed by adenosylmethionine---8-amino-7-oxononanoate aminotransferase: A6J88_00165.
4. 7,8-Diaminononanoate => Dethiobiotin. ATP + 7,8-Diaminononanoate + CO2 <=> ADP + Orthophosphate + Dethiobiotin (R03182, EC 6.3.3.3). Catalysed by dethiobiotin synthetase: A6J88_00160.
5. Dethiobiotin => Biotin. Dethiobiotin + Sulfur donor + 2 S-Adenosyl-L-methionine + 2 e- + 2 H+ <=> Biotin + 2 L-Methionine + 2 5'-Deoxyadenosine (R01078, EC 2.8.1.6). Catalysed by biotin synthase: bioB (A6J88_11170).

Further reactions
Demethylmenaquinol => Menaquinol. Demethylmenaquinol + S-Adenosyl-L-methionine <=> Menaquinol + S-Adenosyl-L-homocysteine (R09736, EC 2.1.1.163). Catalysed by demethylmenaquinone methyltransferase / 2-methoxy-6-polyprenyl-1,4-benzoquinol methylase: A6J88_10195.
Coproporphyrin III => Fe-coproporphyrin III. Fe-coproporphyrin III + 2 H+ <=> Coproporphyrin III + Fe2+ (R11329, EC 4.99.1.9). Catalysed by protoporphyrin/coproporphyrin ferrochelatase: A6J88_06550.
D-Glucose 1-phosphate => UDP-glucose. UTP + D-Glucose 1-phosphate <=> Diphosphate + UDP-glucose (R00289, EC 2.7.7.9). Catalysed by UTP--glucose-1-phosphate uridylyltransferase: galU (A6J88_12985).
3-Aminopropanal => beta-Alanine. 3-Aminopropanal + NAD+ + H2O <=> beta-Alanine + NADH + H+ (R00904, EC 1.2.1.3). Catalysed by aldehyde dehydrogenase (NAD+): A6J88_06175.
8-Amino-7-(carboxyamino)nonanoate => Dethiobiotin. 8-Amino-7-(carboxyamino)nonanoate + ATP <=> Dethiobiotin + ADP + Orthophosphate (R12934, EC 6.3.3.3). Catalysed by dethiobiotin synthetase: A6J88_00160.
Chorismate => 4-Amino-4-deoxychorismate. Chorismate + L-Glutamine <=> 4-Amino-4-deoxychorismate + L-Glutamate (R01716, EC 2.6.1.85). Catalysed by para-aminobenzoate synthetase / 4-amino-4-deoxychorismate lyase: A6J88_03950.
4-Amino-4-deoxychorismate => 4-Aminobenzoate. 4-Amino-4-deoxychorismate <=> 4-Aminobenzoate + Pyruvate (R05553, EC 4.1.3.38). Catalysed by para-aminobenzoate synthetase / 4-amino-4-deoxychorismate lyase: A6J88_03950.
Phylloquinone => Phylloquinol. Phylloquinone + NADH + H+ <=> Phylloquinol + NAD+ (R03816, EC 1.6.5.2). Catalysed by NAD(P)H dehydrogenase (quinone): A6J88_07345; NAD(P)H dehydrogenase (quinone): A6J88_01510; NAD(P)H dehydrogenase (quinone): A6J88_08805.
GTP => 7,8-Dihydroneopterin 3'-triphosphate. GTP + H2O <=> 7,8-Dihydroneopterin 3'-triphosphate + Formate (R00424, EC 3.5.4.16). Catalysed by GTP cyclohydrolase IB: A6J88_10440.
7,8-Dihydroneopterin 3'-triphosphate => 6-Pyruvoyltetrahydropterin. 7,8-Dihydroneopterin 3'-triphosphate <=> 6-Pyruvoyltetrahydropterin + Triphosphate (R04286, EC 4.2.3.12). Catalysed by 6-pyruvoyltetrahydropterin/6-carboxytetrahydropterin synthase: queD (A6J88_00035).
4-Methyl-5-(2-phosphooxyethyl)thiazole + 4-Amino-5-hydroxymethyl-2-methylpyrimidine diphosphate => Thiamin monophosphate. 4-Amino-5-hydroxymethyl-2-methylpyrimidine diphosphate + 4-Methyl-5-(2-phosphooxyethyl)thiazole <=> Diphosphate + Thiamin monophosphate (R03223, EC 2.5.1.3). Catalysed by thiamine-phosphate pyrophosphorylase: A6J88_01915.
Menaquinone => Menaquinol. Menaquinone + H+ + NADH <=> Menaquinol + NAD+ (R02964, EC 1.6.5.2). Catalysed by NAD(P)H dehydrogenase (quinone): A6J88_07345; NAD(P)H dehydrogenase (quinone): A6J88_01510; NAD(P)H dehydrogenase (quinone): A6J88_08805.
NAD+ => NADP+. ATP + NAD+ <=> ADP + NADP+ (R00104, EC 2.7.1.23). Catalysed by NAD+ kinase: A6J88_07390.
Dihydrofolate <=> Folate. Dihydrofolate + NAD+ <=> Folate + NADH + H+ (R02235, EC 1.5.1.3). Catalysed by dihydrofolate reductase: A6J88_03480.
Folate => Tetrahydrofolate. Tetrahydrofolate + 2 NAD+ <=> Folate + 2 NADH + 2 H+ (R00937, EC 1.5.1.3). Catalysed by dihydrofolate reductase: A6J88_03480.
Tetrahydrofolate <=> THF-L-glutamate. ATP + Tetrahydrofolate + L-Glutamate <=> ADP + Orthophosphate + THF-L-glutamate (R00942, EC 6.3.2.17). Catalysed by dihydrofolate synthase / folylpolyglutamate synthase: A6J88_13445.
Folate => Tetrahydrofolate. Tetrahydrofolate + 2 NADP+ <=> Folate + 2 NADPH + 2 H+ (R00940, EC 1.5.1.3). Catalysed by dihydrofolate reductase: A6J88_03480.
Dihydrofolate <=> Folate. Dihydrofolate + NADP+ <=> Folate + NADPH + H+ (R02236, EC 1.5.1.3). Catalysed by dihydrofolate reductase: A6J88_03480.
4-Amino-5-hydroxymethyl-2-methylpyrimidine => 4-Amino-2-methyl-5-(phosphooxymethyl)pyrimidine. ATP + 4-Amino-5-hydroxymethyl-2-methylpyrimidine <=> ADP + 4-Amino-2-methyl-5-(phosphooxymethyl)pyrimidine (R03471, EC 2.7.1.49). Catalysed by hydroxymethylpyrimidine/phosphomethylpyrimidine kinase: thiD.
Enzyme N6-(dihydrolipoyl)lysine <=> Enzyme N6-(lipoyl)lysine. Enzyme N6-(dihydrolipoyl)lysine + NAD+ <=> Enzyme N6-(lipoyl)lysine + NADH + H+ (R07618, EC 1.8.1.4). Catalysed by dihydrolipoyl dehydrogenase: lpdA (A6J88_09450), lpdA (A6J88_12565), A6J88_13640.
L-Methionine => S-Adenosyl-L-methionine. Orthophosphate + Diphosphate + S-Adenosyl-L-methionine <=> ATP + L-Methionine + H2O (R00177, EC 2.5.1.6). Catalysed by S-adenosylmethionine synthetase: A6J88_00265.
Nicotinamide => Nicotinate. Nicotinamide + H2O <=> Nicotinate + Ammonia (R01268, EC 3.5.1.19). Catalysed by nicotinamidase/pyrazinamidase: A6J88_03135, A6J88_13185.
Nicotinate => Nicotinate D-ribonucleotide. Nicotinate D-ribonucleotide + Diphosphate + ADP + Orthophosphate <=> Nicotinate + 5-Phospho-alpha-D-ribose 1-diphosphate + ATP + H2O + H+ (R01724, EC 6.3.4.21). Catalysed by nicotinate phosphoribosyltransferase: pncB (A6J88_13065).
L-Cysteine => [Enzyme]-S-sulfanylcysteine. [Enzyme]-cysteine + L-Cysteine <=> [Enzyme]-S-sulfanylcysteine + L-Alanine (R07460, EC 2.8.1.7). Catalysed by cysteine desulfurase: iscS (A6J88_11350).
7,8-Dihydrobiopterin => Tetrahydrobiopterin. Tetrahydrobiopterin + NADP+ <=> 7,8-Dihydrobiopterin + NADPH + H+ (R11765, EC 1.5.1.3). Catalysed by dihydrofolate reductase: A6J88_03480.
THF-polyglutamate <=> THF-polyglutamate. ATP + THF-polyglutamate(n) + L-Glutamate <=> ADP + Orthophosphate + THF-polyglutamate(n+1) (R04241, EC 6.3.2.17). Catalysed by dihydrofolate synthase / folylpolyglutamate synthase: A6J88_13445.

Other genes on the map
A6J88_11540: Sterol-binding domain protein [K24843]

Name of this pathway: Biosynthesis of cofactors - Neisseria mucosa FDAARGOS_260
KEGG pathway nsi01240
Class: Pathway map

Modules complete in this genome
Tetrahydrofolate biosynthesis, GTP => THF (M00126)
Adenine ribonucleotide biosynthesis, IMP => ADP,ATP (M00049)
De novo pyrimidine biosynthesis, glutamine (+ PRPP) => UMP (M00051)
Pyrimidine ribonucleotide biosynthesis, UMP => UDP/UTP,CDP/CTP (M00052)
C1-unit interconversion, prokaryotes (M00140)
NAD biosynthesis, aspartate => quinolinate => NAD (M00115)
Glutathione biosynthesis, glutamate => glutathione (M00118)
Coenzyme A biosynthesis, pantothenate => CoA (M00120)
Heme biosynthesis, plants and bacteria, glutamate => heme (M00121)
Pimeloyl-ACP biosynthesis, BioC-BioH pathway, malonyl-ACP => pimeloyl-ACP (M00572)
Siroheme biosynthesis, glutamyl-tRNA => siroheme (M00846)
Lipoic acid biosynthesis, plants and bacteria, octanoyl-ACP => dihydrolipoyl-E2/H (M00881)
Molybdenum cofactor biosynthesis, GTP => molybdenum cofactor (M00880)
Ubiquinone biosynthesis, O2-independent, prokaryotes, chorismate (+ polyprenyl-PP) => ubiquinol (M00989)
